The Consensus Genome-Scale Metabolic Model of Yeast (hongzhonglu/digital_cell_course): Transport [c, n]
Organism: Saccharomyces cerevisiae S288C
49 reactions.

- myo-inositol 1,3,4,5,6-pentakisphosphate [cytoplasm] <=> myo-inositol 1,3,4,5,6-pentakisphosphate [nucleus]. 1D-myo-inositol 1,3,4,5,6-pentakisphosphate diffusion, no gene assigned. MetaNetX MNXR125284.
- 2-oxoglutarate [cytoplasm] <=> 2-oxoglutarate [nucleus]. 2-oxoglutarate transport, no gene assigned. MetaNetX MNXR95663.
- acetate [cytoplasm] <=> acetate [nucleus]. acetate transport, no gene assigned. MetaNetX MNXR95431.
- acetyl-CoA [cytoplasm] <=> acetyl-CoA [nucleus]. acetyl-CoA transport, no gene assigned. MetaNetX MNXR95223.
- ADP [cytoplasm] <=> ADP [nucleus]. ADP transport, no gene assigned. MetaNetX MNXR95484.
- AMP [nucleus] <=> AMP [cytoplasm]. AMP transport, no gene assigned. MetaNetX MNXR95830.
- ATP [cytoplasm] <=> ATP [nucleus]. ATP diffusion, no gene assigned. MetaNetX MNXR96140.
- bicarbonate [cytoplasm] <=> bicarbonate [nucleus]. bicarbonate transport, no gene assigned. MetaNetX MNXR100484.
- CDP [cytoplasm] <=> CDP [nucleus]. CDP transport, no gene assigned. MetaNetX MNXR96562.
- CO2 [nucleus] <=> CO2 [cytoplasm]. CO2 transport, no gene assigned. MetaNetX MNXR96810.
- CoA [cytoplasm] <=> CoA [nucleus]. coenzyme A transport, no gene assigned. MetaNetX MNXR96815.
- dADP [cytoplasm] <=> dADP [nucleus]. dADP transport, no gene assigned. MetaNetX MNXR97082.
- dCDP [cytoplasm] <=> dCDP [nucleus]. dCDP transport, no gene assigned. MetaNetX MNXR97182.
- deamido-NAD(+) [cytoplasm] <=> deamido-NAD(+) [nucleus]. deamino-NAD+ diffusion, no gene assigned. MetaNetX MNXR97625.
- dGDP [cytoplasm] <=> dGDP [nucleus]. dGDP transport, no gene assigned. MetaNetX MNXR97314.
- dUDP [cytoplasm] <=> dUDP [nucleus]. dUDP diffusion, no gene assigned. MetaNetX MNXR97812.
- dUMP [cytoplasm] <=> dUMP [nucleus]. dUMP transport, no gene assigned. MetaNetX MNXR97813.
- GDP [cytoplasm] <=> GDP [nucleus]. GDP transport, no gene assigned. MetaNetX MNXR100096.
- H+ [cytoplasm] <=> H+ [nucleus]. H+ diffusion, no gene assigned. MetaNetX MNXR100765.
- hydrogen peroxide [cytoplasm] <=> hydrogen peroxide [nucleus]. hydrogen peroxide transport, no gene assigned. MetaNetX MNXR98640.
- myo-inositol hexakisphosphate [cytoplasm] <=> myo-inositol hexakisphosphate [nucleus]. inositol hexakisphosphate transport, no gene assigned. MetaNetX MNXR101585.
- L-glutamate [cytoplasm] <=> L-glutamate [nucleus]. L-glutamate transport, no gene assigned. MetaNetX MNXR100301.
- L-glutamine [cytoplasm] <=> L-glutamine [nucleus]. L-glutamine transport, no gene assigned. MetaNetX MNXR100259.
- nicotinamide [cytoplasm] <=> nicotinamide [nucleus]. nicotinamide diffusion, no gene assigned. MetaNetX MNXR101918.
- NMN [cytoplasm] <=> NMN [nucleus]. NMN transport, no gene assigned. MetaNetX MNXR101972.
- UMP [cytoplasm] <=> UMP [nucleus]. UMP transport, no gene assigned. MetaNetX MNXR105127.
- H2O [cytoplasm] <=> H2O [nucleus]. water diffusion, no gene assigned. MetaNetX MNXR98641.
- 1-phosphatidyl-1D-myo-inositol 4,5-bisphosphate (1-16:0, 2-16:1) [nucleus] <=> 1-phosphatidyl-1D-myo-inositol 4,5-bisphosphate (1-16:0, 2-16:1) [cytoplasm]. 1-phosphatidyl-1D-myo-inositol 4,5-bisphosphate (1-16:0, 2-16:1) transport, nucleus-cytoplasm, no gene assigned.
- 1-phosphatidyl-1D-myo-inositol 4,5-bisphosphate (1-16:1, 2-16:1) [nucleus] <=> 1-phosphatidyl-1D-myo-inositol 4,5-bisphosphate (1-16:1, 2-16:1) [cytoplasm]. 1-phosphatidyl-1D-myo-inositol 4,5-bisphosphate (1-16:1, 2-16:1) transport, nucleus-cytoplasm, no gene assigned.
- 1-phosphatidyl-1D-myo-inositol 4,5-bisphosphate (1-18:0, 2-16:1) [nucleus] <=> 1-phosphatidyl-1D-myo-inositol 4,5-bisphosphate (1-18:0, 2-16:1) [cytoplasm]. 1-phosphatidyl-1D-myo-inositol 4,5-bisphosphate (1-18:0, 2-16:1) transport, nucleus-cytoplasm, no gene assigned.
- 1-phosphatidyl-1D-myo-inositol 4,5-bisphosphate (1-18:1, 2-16:1) [nucleus] <=> 1-phosphatidyl-1D-myo-inositol 4,5-bisphosphate (1-18:1, 2-16:1) [cytoplasm]. 1-phosphatidyl-1D-myo-inositol 4,5-bisphosphate (1-18:1, 2-16:1) transport, nucleus-cytoplasm, no gene assigned.
- 1-phosphatidyl-1D-myo-inositol 4,5-bisphosphate (1-16:0, 2-18:1) [nucleus] <=> 1-phosphatidyl-1D-myo-inositol 4,5-bisphosphate (1-16:0, 2-18:1) [cytoplasm]. 1-phosphatidyl-1D-myo-inositol 4,5-bisphosphate (1-16:0, 2-18:1) transport, nucleus-cytoplasm, no gene assigned.
- 1-phosphatidyl-1D-myo-inositol 4,5-bisphosphate (1-16:1, 2-18:1) [nucleus] <=> 1-phosphatidyl-1D-myo-inositol 4,5-bisphosphate (1-16:1, 2-18:1) [cytoplasm]. 1-phosphatidyl-1D-myo-inositol 4,5-bisphosphate (1-16:1, 2-18:1) transport, nucleus-cytoplasm, no gene assigned.
- 1-phosphatidyl-1D-myo-inositol 4,5-bisphosphate (1-18:0, 2-18:1) [nucleus] <=> 1-phosphatidyl-1D-myo-inositol 4,5-bisphosphate (1-18:0, 2-18:1) [cytoplasm]. 1-phosphatidyl-1D-myo-inositol 4,5-bisphosphate (1-18:0, 2-18:1) transport, nucleus-cytoplasm, no gene assigned.
- 1-phosphatidyl-1D-myo-inositol 4,5-bisphosphate (1-18:1, 2-18:1) [nucleus] <=> 1-phosphatidyl-1D-myo-inositol 4,5-bisphosphate (1-18:1, 2-18:1) [cytoplasm]. 1-phosphatidyl-1D-myo-inositol 4,5-bisphosphate (1-18:1, 2-18:1) transport, nucleus-cytoplasm, no gene assigned.
- diglyceride (1-16:0, 2-16:1) [nucleus] <=> diglyceride (1-16:0, 2-16:1) [cytoplasm]. diglyceride (1-16:0, 2-16:1) transport, nucleus-cytoplasm, no gene assigned.
- diglyceride (1-16:1, 2-16:1) [nucleus] <=> diglyceride (1-16:1, 2-16:1) [cytoplasm]. diglyceride (1-16:1, 2-16:1) transport, nucleus-cytoplasm, no gene assigned.
- diglyceride (1-18:0, 2-16:1) [nucleus] <=> diglyceride (1-18:0, 2-16:1) [cytoplasm]. diglyceride (1-18:0, 2-16:1) transport, nucleus-cytoplasm, no gene assigned.
- diglyceride (1-18:1, 2-16:1) [nucleus] <=> diglyceride (1-18:1, 2-16:1) [cytoplasm]. diglyceride (1-18:1, 2-16:1) transport, nucleus-cytoplasm, no gene assigned.
- diglyceride (1-16:0, 2-18:1) [nucleus] <=> diglyceride (1-16:0, 2-18:1) [cytoplasm]. diglyceride (1-16:0, 2-18:1) transport, nucleus-cytoplasm, no gene assigned.
- diglyceride (1-16:1, 2-18:1) [nucleus] <=> diglyceride (1-16:1, 2-18:1) [cytoplasm]. diglyceride (1-16:1, 2-18:1) transport, nucleus-cytoplasm, no gene assigned.
- diglyceride (1-18:0, 2-18:1) [nucleus] <=> diglyceride (1-18:0, 2-18:1) [cytoplasm]. diglyceride (1-18:0, 2-18:1) transport, nucleus-cytoplasm, no gene assigned.
- diglyceride (1-18:1, 2-18:1) [nucleus] <=> diglyceride (1-18:1, 2-18:1) [cytoplasm]. diglyceride (1-18:1, 2-18:1) transport, nucleus-cytoplasm, no gene assigned.
- ADP-ribose [cytoplasm] <=> ADP-ribose [nucleus]. ADP-ribose transport, no gene assigned. MetaNetX MNXR95481. added after Gapfilling (PR #185); unknown transporter
- UDP [cytoplasm] <=> UDP [nucleus]. UDP transport, no gene assigned. MetaNetX MNXR105076. added after Gapfilling (PR #185); unknown transporter
- TRX1 disulphide [cytoplasm] <=> TRX1 disulphide [nucleus]. TRX1 disulphide transport, no gene assigned. MetaNetX MNXR104921. added after Gapfilling (PR #185); seed:rxn13406; unknown transporter
- (R)-acetoin [cytoplasm] + H+ [cytoplasm] <=> H+ [nucleus] + (R)-acetoin [nucleus]. (R)-acetoin transport, no gene assigned. MetaNetX MNXR95426. added after Gapfilling (PR #185); unknown transporter
- S-adenosyl-L-methionine [cytoplasm] <=> S-adenosyl-L-methionine [nucleus]. S-adenosyl-L-methionine transport, no gene assigned. MetaNetX MNXR95809. added after Gapfilling (PR #185); seed:rxn09784;unknown transporter
- H+ [cytoplasm] + polyphosphate [cytoplasm] <=> H+ [nucleus] + polyphosphate [nucleus]. polyphosphate transport, c-n, no gene assigned. Volatile esters and polyphosphate curation (PR #337)